Carbon metabolism - Burkholderia diffusa
KEGG pathway bdf01200
Organism: Burkholderia diffusa (Prokaryotes > Bacteria > Betaproteobacteria > Burkholderia)
Derived from the reference map by orthology, which does not show that the pathway is active here.
Class: Pathway map

Pentose phosphate pathway (Pentose phosphate cycle) (module M00004, complete in this genome):
Step 1: beta-D-Glucose 6-phosphate => D-Glucono-1,5-lactone 6-phosphate. beta-D-Glucose 6-phosphate + NADP+ <=> D-Glucono-1,5-lactone 6-phosphate + NADPH + H+ (R02736, EC 1.1.1.363, 1.1.1.49). Catalysed by glucose-6-phosphate 1-dehydrogenase: WI26_04285, WI26_25735. Alternatively: beta-D-Glucose 6-phosphate + NAD+ <=> D-Glucono-1,5-lactone 6-phosphate + NADH + H+ (R10907, EC 1.1.1.363). Catalysed by glucose-6-phosphate 1-dehydrogenase: WI26_04285, WI26_25735.
Step 2: D-Glucono-1,5-lactone 6-phosphate => 6-Phospho-D-gluconate. D-Glucono-1,5-lactone 6-phosphate + H2O <=> 6-Phospho-D-gluconate (R02035, EC 3.1.1.31). Catalysed by 6-phosphogluconolactonase: WI26_04280; 6-phosphogluconolactonase: WI26_10545, WI26_11280.
Step 3: 6-Phospho-D-gluconate => D-Ribulose 5-phosphate. 6-Phospho-D-gluconate + NADP+ <=> D-Ribulose 5-phosphate + CO2 + NADPH + H+ (R01528, EC 1.1.1.44). Catalysed by 6-phosphogluconate dehydrogenase: WI26_18280. Alternatively: 6-Phospho-D-gluconate + NAD+ <=> D-Ribulose 5-phosphate + CO2 + NADH + H+ (R10221, EC 1.1.1.343). Catalysed by 6-phosphogluconate dehydrogenase: WI26_18280.
Step 4: D-Ribulose 5-phosphate <=> D-Xylulose 5-phosphate (R01529, EC 5.1.3.1). Catalysed by ribulose-phosphate 3-epimerase: WI26_02205.
Step 5: From the product of step 3: D-Ribulose 5-phosphate <=> D-Ribose 5-phosphate. D-Ribose 5-phosphate <=> D-Ribulose 5-phosphate (R01056, EC 5.3.1.6). Catalysed by ribose 5-phosphate isomerase A: WI26_07080.
Step 6: D-Ribose 5-phosphate + D-Xylulose 5-phosphate <=> Sedoheptulose 7-phosphate + D-Glyceraldehyde 3-phosphate. Sedoheptulose 7-phosphate + D-Glyceraldehyde 3-phosphate <=> D-Ribose 5-phosphate + D-Xylulose 5-phosphate (R01641, EC 2.2.1.1). Catalysed by transketolase: WI26_02710.
Step 7: Sedoheptulose 7-phosphate + D-Glyceraldehyde 3-phosphate <=> D-Erythrose 4-phosphate + D-Fructose 6-phosphate (R08575, EC 2.2.1.2). Catalysed by transaldolase: WI26_11345.
Step 8: D-Erythrose 4-phosphate + D-Xylulose 5-phosphate <=> D-Fructose 6-phosphate + D-Glyceraldehyde 3-phosphate. D-Fructose 6-phosphate + D-Glyceraldehyde 3-phosphate <=> D-Erythrose 4-phosphate + D-Xylulose 5-phosphate (R01067, EC 2.2.1.1). Catalysed by transketolase: WI26_02710.
Step 9: D-Fructose 6-phosphate <=> alpha-D-Glucose 6-phosphate. alpha-D-Glucose 6-phosphate <=> D-Fructose 6-phosphate (R13199, EC 5.3.1.9). Catalysed by glucose-6-phosphate isomerase: WI26_09105.
Step 10: alpha-D-Glucose 6-phosphate <=> beta-D-Glucose 6-phosphate (R02739, EC 5.3.1.9). Catalysed by glucose-6-phosphate isomerase: WI26_09105.

Glycolysis (Embden-Meyerhof pathway), glucose => pyruvate (module M00001, complete in this genome):
Step 1: alpha-D-Glucose => alpha-D-Glucose 6-phosphate. ATP + alpha-D-Glucose <=> ADP + alpha-D-Glucose 6-phosphate (R01786, EC 2.7.1.2). Catalysed by glucokinase: WI26_04275.
Step 2: alpha-D-Glucose 6-phosphate <=> D-Fructose 6-phosphate. Reaction R13199 (WI26_09105), as in step 9 of module M00004.
Step 3: D-Fructose 6-phosphate => D-Fructose 1,6-bisphosphate. ATP + D-Fructose 6-phosphate <=> ADP + D-Fructose 1,6-bisphosphate (R00756, EC 2.7.1.11). Catalysed by 6-phosphofructokinase 2: WI26_28285.
Step 4: D-Fructose 1,6-bisphosphate <=> Glycerone phosphate + D-Glyceraldehyde 3-phosphate (R01068, EC 4.1.2.13). Catalysed by fructose-bisphosphate aldolase, class II: WI26_12695.
Step 5: Glycerone phosphate <=> D-Glyceraldehyde 3-phosphate. D-Glyceraldehyde 3-phosphate <=> Glycerone phosphate (R01015, EC 5.3.1.1). Catalysed by triosephosphate isomerase (TIM): WI26_10910.
Step 6: D-Glyceraldehyde 3-phosphate <=> 3-Phospho-D-glyceroyl phosphate. D-Glyceraldehyde 3-phosphate + Orthophosphate + NAD+ <=> 3-Phospho-D-glyceroyl phosphate + NADH + H+ (R01061, EC 1.2.1.12). Catalysed by glyceraldehyde 3-phosphate dehydrogenase (phosphorylating): gapA (WI26_02715).
Step 7: 3-Phospho-D-glyceroyl phosphate <=> 3-Phospho-D-glycerate. ATP + 3-Phospho-D-glycerate <=> ADP + 3-Phospho-D-glyceroyl phosphate (R01512, EC 2.7.2.3). Catalysed by phosphoglycerate kinase: WI26_12705.
Step 8: 3-Phospho-D-glycerate <=> 2-Phospho-D-glycerate. 2-Phospho-D-glycerate <=> 3-Phospho-D-glycerate (R01518, EC 5.4.2.11). Catalysed by 2,3-bisphosphoglycerate-dependent phosphoglycerate mutase: gpmA (WI26_13790); 2,3-bisphosphoglycerate-dependent phosphoglycerate mutase: WI26_02935.
Step 9: 2-Phospho-D-glycerate <=> Phosphoenolpyruvate. 2-Phospho-D-glycerate <=> Phosphoenolpyruvate + H2O (R00658, EC 4.2.1.11). Catalysed by enolase 1/2/3: eno (WI26_10060).
Step 10: Phosphoenolpyruvate => Pyruvate. ATP + Pyruvate <=> ADP + Phosphoenolpyruvate (R00200, EC 2.7.1.40). Catalysed by pyruvate kinase: WI26_12700.

Citrate cycle (TCA cycle, Krebs cycle) (module M00009, complete in this genome):
Step 1: Acetyl-CoA + Oxaloacetate <=> Citrate. Citrate + CoA <=> Acetyl-CoA + H2O + Oxaloacetate (R00351, EC 2.3.3.1, 2.3.3.5). Catalysed by citrate synthase: WI26_12245, gltA (WI26_18435), WI26_28685; 2-methylcitrate synthase: WI26_26095.
Step 2: Citrate => Isocitrate. Citrate <=> cis-Aconitate + H2O (R01325, EC 4.2.1.3). Catalysed by aconitate hydratase: acnA (WI26_18380); aconitate hydratase 2 / 2-methylisocitrate dehydratase: WI26_27090. Then: Isocitrate <=> cis-Aconitate + H2O (R01900, EC 4.2.1.3). Catalysed by aconitate hydratase: acnA; aconitate hydratase 2 / 2-methylisocitrate dehydratase: WI26_27090. Alternatively: Citrate <=> Isocitrate (R01324, EC 4.2.1.3). Catalysed by aconitate hydratase: acnA; aconitate hydratase 2 / 2-methylisocitrate dehydratase: WI26_27090.
Step 3: Isocitrate => 2-Oxoglutarate. Isocitrate + NADP+ <=> Oxalosuccinate + NADPH + H+ (R01899, EC 1.1.1.42). Catalysed by isocitrate dehydrogenase: WI26_12190, WI26_12195. Then: Oxalosuccinate <=> 2-Oxoglutarate + CO2 (R00268, EC 1.1.1.42). Catalysed by isocitrate dehydrogenase: WI26_12190, WI26_12195. Alternatively: Isocitrate + NADP+ <=> 2-Oxoglutarate + CO2 + NADPH + H+ (R00267, EC 1.1.1.42). Catalysed by isocitrate dehydrogenase: WI26_12190, WI26_12195.
Step 4: 2-Oxoglutarate + Enzyme N6-(lipoyl)lysine => [Dihydrolipoyllysine-residue succinyltransferase] S-succinyldihydrolipoyllysine. 2-Oxoglutarate + Thiamin diphosphate <=> 3-Carboxy-1-hydroxypropyl-ThPP + CO2 (R00621, EC 1.2.4.2). Catalysed by 2-oxoglutarate dehydrogenase E1 component: sucA (WI26_06860). Then: 3-Carboxy-1-hydroxypropyl-ThPP + Enzyme N6-(lipoyl)lysine <=> [Dihydrolipoyllysine-residue succinyltransferase] S-succinyldihydrolipoyllysine + Thiamin diphosphate (R03316, EC 1.2.4.2). Catalysed by 2-oxoglutarate dehydrogenase E1 component: sucA. Alternatively: 2-Oxoglutarate + Enzyme N6-(lipoyl)lysine <=> [Dihydrolipoyllysine-residue succinyltransferase] S-succinyldihydrolipoyllysine + CO2 (R01700, EC 1.2.4.2). Catalysed by 2-oxoglutarate dehydrogenase E1 component: sucA.
Step 5: [Dihydrolipoyllysine-residue succinyltransferase] S-succinyldihydrolipoyllysine => Succinyl-CoA + Enzyme N6-(dihydrolipoyl)lysine. Succinyl-CoA + Enzyme N6-(dihydrolipoyl)lysine <=> CoA + [Dihydrolipoyllysine-residue succinyltransferase] S-succinyldihydrolipoyllysine (R02570, EC 2.3.1.61). Catalysed by 2-oxoglutarate dehydrogenase E2 component (dihydrolipoamide succinyltransferase): WI26_06865.
Step 6: Enzyme N6-(dihydrolipoyl)lysine => Enzyme N6-(lipoyl)lysine. Enzyme N6-(dihydrolipoyl)lysine + NAD+ <=> Enzyme N6-(lipoyl)lysine + NADH + H+ (R07618, EC 1.8.1.4). Catalysed by dihydrolipoyl dehydrogenase: WI26_05720, WI26_06870, WI26_10195.
Step 7: Succinyl-CoA <=> Succinate. ATP + Succinate + CoA <=> ADP + Orthophosphate + Succinyl-CoA (R00405, EC 6.2.1.5). Catalysed by succinyl-CoA synthetase alpha subunit: WI26_12795; succinyl-CoA synthetase beta subunit: sucC (WI26_12800). Alternatively: Succinyl-CoA + Acetate <=> Acetyl-CoA + Succinate (R10343, EC 2.8.3.18). Catalysed by succinyl-CoA:acetate CoA-transferase: WI26_19350.
Step 8: Succinate <=> Fumarate. Quinone + Succinate <=> Hydroquinone + Fumarate (R02164, EC 1.3.5.1). Catalysed by succinate dehydrogenase flavoprotein subunit: WI26_18420; succinate dehydrogenase iron-sulfur subunit: sdhB (WI26_18425), sdhB (WI26_27630); succinate dehydrogenase cytochrome b subunit: WI26_18410; succinate dehydrogenase membrane anchor subunit: WI26_18415.
Step 9: Fumarate <=> (S)-Malate. (S)-Malate <=> Fumarate + H2O (R01082, EC 4.2.1.2). Catalysed by fumarate hydratase, class I: WI26_10595; fumarate hydratase, class II: WI26_04960.
Step 10: (S)-Malate => Oxaloacetate. (S)-Malate + NAD+ <=> Oxaloacetate + NADH + H+ (R00342, EC 1.1.1.37). Catalysed by malate dehydrogenase: WI26_18400. Alternatively: (S)-Malate + Quinone <=> Oxaloacetate + Hydroquinone (R00361, EC 1.1.5.4). Catalysed by malate dehydrogenase (quinone): WI26_16040.

Methylcitrate cycle (module M00982, complete in this genome):
Step 1: Oxaloacetate + Propanoyl-CoA <=> 2-Methylcitrate. 2-Methylcitrate + CoA <=> Propanoyl-CoA + Oxaloacetate + H2O (R00931, EC 2.3.3.5). Catalysed by 2-methylcitrate synthase: WI26_26095.
Step 2: 2-Methylcitrate => 2-Methyl-trans-aconitate. 2-Methylcitrate <=> 2-Methyl-trans-aconitate + H2O (R11263, EC 4.2.1.117). Catalysed by 2-methylcitrate dehydratase (2-methyl-trans-aconitate forming): WI26_26090.
Step 3: 2-Methyl-trans-aconitate <=> (Z)-But-2-ene-1,2,3-tricarboxylate (R11264, EC 5.3.3.-). Catalysed by 2-methylaconitate isomerase: WI26_26085.
  Alternative to steps 2-3: 2-Methylcitrate => (Z)-But-2-ene-1,2,3-tricarboxylate. 2-Methylcitrate <=> (Z)-But-2-ene-1,2,3-tricarboxylate + H2O (R04424, EC 4.2.1.79). Catalysed by 2-methylcitrate dehydratase: prpD (WI26_18385).
Step 4: (Z)-But-2-ene-1,2,3-tricarboxylate <=> (2S,3R)-3-Hydroxybutane-1,2,3-tricarboxylate. (2S,3R)-3-Hydroxybutane-1,2,3-tricarboxylate <=> (Z)-But-2-ene-1,2,3-tricarboxylate + H2O (R04425, EC 4.2.1.99). Catalysed by aconitate hydratase 2 / 2-methylisocitrate dehydratase: WI26_27090; aconitate hydratase A / 2-methylisocitrate dehydratase: acnA.
Step 5: (2S,3R)-3-Hydroxybutane-1,2,3-tricarboxylate <=> Succinate. (2S,3R)-3-Hydroxybutane-1,2,3-tricarboxylate <=> Pyruvate + Succinate (R00409, EC 4.1.3.30). Catalysed by isocitrate/methylisocitrate lyase: WI26_09720, WI26_21030; methylisocitrate lyase: prpB (WI26_26100).
Step 6: Succinate <=> Fumarate. Reaction R02164 (WI26_18420, sdhB, WI26_18410, WI26_18415), as in step 8 of module M00009.
Step 7: Fumarate <=> (S)-Malate. Reaction R01082 (WI26_10595, WI26_04960), as in step 9 of module M00009.
Step 8: (S)-Malate => Oxaloacetate. Reaction R00342 (WI26_18400), as in step 10 of module M00009. Alternatively: Reaction R00361 (WI26_16040), as in step 10 of module M00009.

Glyoxylate cycle (module M00012, complete in this genome):
Step 1: Acetyl-CoA + Oxaloacetate <=> Citrate. Reaction R00351 (WI26_12245, gltA, WI26_28685, WI26_26095), as in step 1 of module M00009.
Step 2: Citrate => cis-Aconitate. Reaction R01325 (acnA, WI26_27090), as in step 2 of module M00009.
Step 3: cis-Aconitate => Isocitrate. Reaction R01900 (acnA, WI26_27090), as in step 2 of module M00009.
Step 4: Isocitrate => Glyoxylate. Isocitrate <=> Succinate + Glyoxylate (R00479, EC 4.1.3.1). Catalysed by isocitrate/methylisocitrate lyase: WI26_09720, WI26_21030.
Step 5: Acetyl-CoA + Glyoxylate <=> (S)-Malate. (S)-Malate + CoA <=> Acetyl-CoA + H2O + Glyoxylate (R00472, EC 2.3.3.9). Catalysed by malate synthase: WI26_09740, WI26_26645.
Step 6: (S)-Malate <=> Oxaloacetate. Reaction R00342 (WI26_18400), as in step 10 of module M00009.

Entner-Doudoroff pathway, glucose-6P => glyceraldehyde-3P + pyruvate (module M00008, complete in this genome):
Step 1: beta-D-Glucose 6-phosphate => D-Glucono-1,5-lactone 6-phosphate. Reaction R02736 (WI26_04285, WI26_25735), as in step 1 of module M00004.
Step 2: D-Glucono-1,5-lactone 6-phosphate => 6-Phospho-D-gluconate. Reaction R02035 (WI26_04280, WI26_10545, WI26_11280), as in step 2 of module M00004.
Step 3: 6-Phospho-D-gluconate => 2-Dehydro-3-deoxy-6-phospho-D-gluconate. 6-Phospho-D-gluconate <=> 2-Dehydro-3-deoxy-6-phospho-D-gluconate + H2O (R02036, EC 4.2.1.12). Catalysed by phosphogluconate dehydratase: WI26_02805.
Step 4: 2-Dehydro-3-deoxy-6-phospho-D-gluconate <=> D-Glyceraldehyde 3-phosphate + Pyruvate (R05605, EC 4.1.2.14). Catalysed by 2-dehydro-3-deoxyphosphogluconate aldolase / (4S)-4-hydroxy-2-oxoglutarate aldolase: WI26_02810.

Glycine cleavage system (module M00621, complete in this genome):
Step 1: Glycine + Lipoylprotein <=> [Protein]-S8-aminomethyldihydrolipoyllysine + CO2 (R03425, EC 1.4.4.2). Catalysed by glycine cleavage system P protein (glycine dehydrogenase): WI26_00720.
Step 2: [Protein]-S8-aminomethyldihydrolipoyllysine + Tetrahydrofolate <=> Dihydrolipoylprotein + 5,10-Methylenetetrahydrofolate + Ammonia (R04125, EC 2.1.2.10). Catalysed by glycine cleavage system T protein (aminomethyltransferase): WI26_00730.
Step 3: Dihydrolipoylprotein => Lipoylprotein. Dihydrolipoylprotein + NAD+ <=> Lipoylprotein + NADH + H+ (R03815, EC 1.8.1.4). Catalysed by dihydrolipoyl dehydrogenase: WI26_05720, WI26_06870, WI26_10195.
Step 4: From the substrate of step 2: Glycine + Tetrahydrofolate => Ammonia + 5,10-Methylenetetrahydrofolate. Glycine + Tetrahydrofolate + NAD+ <=> 5,10-Methylenetetrahydrofolate + Ammonia + CO2 + NADH + H+ (R01221, EC 1.4.1.27). Catalysed by glycine cleavage system P protein (glycine dehydrogenase): WI26_00720; dihydrolipoyl dehydrogenase: WI26_05720, WI26_06870, WI26_10195; glycine cleavage system T protein (aminomethyltransferase): WI26_00730; glycine cleavage system H protein: WI26_00725.

Serine biosynthesis, glycerate-3P => serine (module M00020, complete in this genome):
Step 1: 3-Phospho-D-glycerate => 3-Phosphonooxypyruvate. 3-Phospho-D-glycerate + NAD+ <=> 3-Phosphonooxypyruvate + NADH + H+ (R01513, EC 1.1.1.95). Catalysed by D-3-phosphoglycerate dehydrogenase / 2-oxoglutarate reductase: WI26_15180, WI26_21690.
Step 2: 3-Phosphonooxypyruvate => O-Phospho-L-serine. O-Phospho-L-serine + 2-Oxoglutarate <=> 3-Phosphonooxypyruvate + L-Glutamate (R04173, EC 2.6.1.52). Catalysed by phosphoserine aminotransferase: WI26_04705.
Step 3: O-Phospho-L-serine => L-Serine. O-Phospho-L-serine + H2O <=> L-Serine + Orthophosphate (R00582, EC 3.1.3.3). Catalysed by phosphoserine phosphatase: WI26_08420.

Phosphate acetyltransferase-acetate kinase pathway, acetyl-CoA => acetate (module M00579, complete in this genome):
Step 1: Acetyl-CoA <=> Acetyl phosphate. Acetyl-CoA + Orthophosphate <=> CoA + Acetyl phosphate (R00230, EC 2.3.1.8). Catalysed by phosphate acetyltransferase: WI26_28195.
Step 2: Acetyl phosphate <=> Acetate. ATP + Acetate <=> ADP + Acetyl phosphate (R00315, EC 2.7.2.1). Catalysed by acetate kinase: WI26_28170.

Reductive pentose phosphate cycle (Calvin cycle) (module M00165, partly present):
Step 1: CO2 + D-Ribulose 1,5-bisphosphate => 3-Phospho-D-glycerate. Reaction R00024. No gene is listed for this step.
Step 2: 3-Phospho-D-glycerate <=> 3-Phospho-D-glyceroyl phosphate. Reaction R01512 (WI26_12705), as in step 7 of module M00001.
Step 3: 3-Phospho-D-glyceroyl phosphate <=> D-Glyceraldehyde 3-phosphate. Reaction R01061 (gapA), as in step 6 of module M00001.
Step 4: D-Glyceraldehyde 3-phosphate <=> Glycerone phosphate. Reaction R01015 (WI26_10910), as in step 5 of module M00001.
Step 5: D-Glyceraldehyde 3-phosphate + Glycerone phosphate <=> D-Fructose 1,6-bisphosphate. Reaction R01068 (WI26_12695), as in step 4 of module M00001.
Step 6: D-Fructose 1,6-bisphosphate => D-Fructose 6-phosphate. D-Fructose 1,6-bisphosphate + H2O <=> D-Fructose 6-phosphate + Orthophosphate (R00762, EC 3.1.3.11). Catalysed by fructose-1,6-bisphosphatase I: WI26_04555.
Step 7: D-Fructose 6-phosphate + D-Glyceraldehyde 3-phosphate <=> D-Erythrose 4-phosphate + D-Xylulose 5-phosphate. Reaction R01067 (WI26_02710), as in step 8 of module M00004.
Step 8: D-Erythrose 4-phosphate + Glycerone phosphate => Sedoheptulose 1,7-bisphosphate. Sedoheptulose 1,7-bisphosphate <=> Glycerone phosphate + D-Erythrose 4-phosphate (R01829, EC 4.1.2.13). Catalysed by fructose-bisphosphate aldolase, class II: WI26_12695.
Step 9: From the product of step 7: D-Erythrose 4-phosphate + D-Fructose 6-phosphate <=> Sedoheptulose 7-phosphate + D-Glyceraldehyde 3-phosphate. Reaction R08575 (WI26_11345), as in step 7 of module M00004.
Step 10: From the product of step 8: Sedoheptulose 1,7-bisphosphate => Sedoheptulose 7-phosphate. Reaction R01845. No gene is listed for this step.
Step 11: Sedoheptulose 7-phosphate + D-Glyceraldehyde 3-phosphate <=> D-Ribose 5-phosphate + D-Xylulose 5-phosphate. Reaction R01641 (WI26_02710), as in step 6 of module M00004.
Step 12: D-Ribose 5-phosphate <=> D-Ribulose 5-phosphate. Reaction R01056 (WI26_07080), as in step 5 of module M00004.
Step 13: From the product of step 11: D-Xylulose 5-phosphate <=> D-Ribulose 5-phosphate. Reaction R01529 (WI26_02205), as in step 4 of module M00004.
Step 14: D-Ribulose 5-phosphate => D-Ribulose 1,5-bisphosphate. Reaction R01523. No gene is listed for this step.

Formaldehyde assimilation, serine pathway (module M00346, partly present):
Step 1: Glycine => L-Serine. 5,10-Methylenetetrahydrofolate + Glycine + H2O <=> Tetrahydrofolate + L-Serine (R00945, EC 2.1.2.1). Catalysed by glycine hydroxymethyltransferase: glyA (WI26_03515), glyA (WI26_16470), glyA (WI26_24470).
Step 2: L-Serine => Hydroxypyruvate. Reaction R00588. No gene is listed for this step.
Step 3: Hydroxypyruvate => D-Glycerate. D-Glycerate + NAD+ <=> Hydroxypyruvate + NADH + H+ (R01388, EC 1.1.1.29). Catalysed by glycerate dehydrogenase: WI26_08080.
Step 4: D-Glycerate => 2-Phospho-D-glycerate. Reaction R08572. No gene is listed for this step.
Step 5: 2-Phospho-D-glycerate <=> Phosphoenolpyruvate. Reaction R00658 (eno), as in step 9 of module M00001.
Step 6: Phosphoenolpyruvate => Oxaloacetate. Orthophosphate + Oxaloacetate <=> H2O + Phosphoenolpyruvate + CO2 (R00345, EC 4.1.1.31). Catalysed by phosphoenolpyruvate carboxylase: WI26_11685.
Step 7: Oxaloacetate <=> (S)-Malate. Reaction R00342 (WI26_18400), as in step 10 of module M00009.
Step 8: (S)-Malate => L-Malyl-CoA. Reaction R01256. No gene is listed for this step.
Step 9: L-Malyl-CoA <=> Glyoxylate. Reaction R00473. No gene is listed for this step.
Step 10: Glyoxylate => Glycine. Reaction R00588. No gene is listed for this step.

Further reactions:
  Acetyl-CoA => Malonyl-CoA. ATP + Acetyl-CoA + HCO3- <=> ADP + Orthophosphate + Malonyl-CoA (R00742, EC 6.4.1.2). Catalysed by acetyl-CoA carboxylase, biotin carboxylase subunit: WI26_02555; acetyl-CoA carboxylase carboxyl transferase subunit alpha: WI26_09910; acetyl-CoA carboxylase carboxyl transferase subunit beta: WI26_18575; acetyl-CoA carboxylase biotin carboxyl carrier protein: WI26_02560.
  (S)-3-Hydroxybutanoyl-CoA <=> Acetoacetyl-CoA. (S)-3-Hydroxybutanoyl-CoA + NAD+ <=> Acetoacetyl-CoA + NADH + H+ (R01975, EC 1.1.1.35). Catalysed by 3-hydroxyacyl-CoA dehydrogenase: WI26_09050, WI26_13115, WI26_13900.
  Acetoacetyl-CoA <=> Acetyl-CoA. 2 Acetyl-CoA <=> CoA + Acetoacetyl-CoA (R00238, EC 2.3.1.9). Catalysed by acetyl-CoA C-acetyltransferase: WI26_08460, WI26_09040, WI26_13375, WI26_21250, WI26_21280, WI26_26975, WI26_30120.
  Pyruvate => Phosphoenolpyruvate. ATP + Pyruvate + H2O <=> AMP + Phosphoenolpyruvate + Orthophosphate (R00199, EC 2.7.9.2). Catalysed by pyruvate, water dikinase: WI26_09495, WI26_27945.
  Acetoacetyl-CoA <=> (R)-3-Hydroxybutanoyl-CoA. (R)-3-Hydroxybutanoyl-CoA + NADP+ <=> Acetoacetyl-CoA + NADPH + H+ (R01977, EC 1.1.1.36). Catalysed by acetoacetyl-CoA reductase: WI26_08455, WI26_13370, WI26_28185.
  Hydrogen peroxide => Oxygen. 2 Hydrogen peroxide <=> Oxygen + 2 H2O (R00009, EC 1.11.1.6). Catalysed by catalase: WI26_00075.
  Acetate => Acetyl-CoA. ATP + Acetate + CoA <=> AMP + Diphosphate + Acetyl-CoA (R00235, EC 6.2.1.1). Catalysed by acetyl-CoA synthetase: WI26_06045, WI26_10580, WI26_23850, WI26_28390, WI26_29530, WI26_30110.
  10-Formyltetrahydrofolate => 5,10-Methenyltetrahydrofolate. 5,10-Methenyltetrahydrofolate + H2O <=> 10-Formyltetrahydrofolate + H+ (R01655, EC 3.5.4.9). Catalysed by methylenetetrahydrofolate dehydrogenase (NADP+) / methenyltetrahydrofolate cyclohydrolase: WI26_10220.
  5,10-Methenyltetrahydrofolate => 5,10-Methylenetetrahydrofolate. 5,10-Methylenetetrahydrofolate + NADP+ <=> 5,10-Methenyltetrahydrofolate + NADPH (R01220, EC 1.5.1.5). Catalysed by methylenetetrahydrofolate dehydrogenase (NADP+) / methenyltetrahydrofolate cyclohydrolase: WI26_10220.
  5,10-Methylenetetrahydrofolate => 5-Methyltetrahydrofolate. 5-Methyltetrahydrofolate + NAD+ <=> 5,10-Methylenetetrahydrofolate + NADH + H+ (R07168, EC 1.5.1.54). Catalysed by methylenetetrahydrofolate reductase (NADH): WI26_00960.
  3-Oxopropanoate => Acetyl-CoA. 3-Oxopropanoate + CoA + NAD+ <=> Acetyl-CoA + CO2 + NADH + H+ (R00705, EC 1.2.1.18, 1.2.1.27). Catalysed by malonate-semialdehyde dehydrogenase (acetylating) / methylmalonate-semialdehyde dehydrogenase: WI26_06460, WI26_19015, WI26_20215, WI26_23845.
  3-Oxopropanoate => Acetyl-CoA. 3-Oxopropanoate + CoA + NADP+ <=> Acetyl-CoA + CO2 + NADPH + H+ (R00706, EC 1.2.1.18). Catalysed by malonate-semialdehyde dehydrogenase (acetylating) / methylmalonate-semialdehyde dehydrogenase: WI26_06460, WI26_19015, WI26_20215, WI26_23845.
  2-Dehydro-3-deoxy-D-gluconate => 2-Dehydro-3-deoxy-6-phospho-D-gluconate. ATP + 2-Dehydro-3-deoxy-D-gluconate <=> ADP + 2-Dehydro-3-deoxy-6-phospho-D-gluconate (R01541, EC 2.7.1.45). Catalysed by 2-dehydro-3-deoxygluconokinase: WI26_08240, WI26_08435.
  Glycerone => Glycerone phosphate. ATP + Glycerone <=> ADP + Glycerone phosphate (R01011, EC 2.7.1.29). Catalysed by triose/dihydroxyacetone kinase / FAD-AMP lyase (cyclizing): WI26_29845.
  (S)-Malate <=> Pyruvate + CO2. (S)-Malate + NADP+ <=> Pyruvate + CO2 + NADPH + H+ (R00216, EC 1.1.1.40). Catalysed by malate dehydrogenase (oxaloacetate-decarboxylating)(NADP+): WI26_01160, WI26_02680, WI26_24350.
  L-Serine => O-Acetyl-L-serine. L-Serine + Acetyl-CoA <=> O-Acetyl-L-serine + CoA (R00586, EC 2.3.1.30). Catalysed by serine O-acetyltransferase: WI26_09945, WI26_15545.
  D-Ribose 5-phosphate <=> 5-Phospho-alpha-D-ribose 1-diphosphate. ATP + D-Ribose 5-phosphate <=> AMP + 5-Phospho-alpha-D-ribose 1-diphosphate (R01049, EC 2.7.6.1). Catalysed by ribose-phosphate pyrophosphokinase: WI26_13520, WI26_28035.
  2-Oxoglutarate <=> L-Glutamate. L-Glutamate + NADP+ + H2O <=> 2-Oxoglutarate + Ammonia + NADPH + H+ (R00248, EC 1.4.1.3). Catalysed by glutamate dehydrogenase (NAD(P)+): WI26_02850.
  Pyruvate => Acetyl-CoA. Pyruvate + CoA + NAD+ <=> Acetyl-CoA + CO2 + NADH + H+ (R00209, EC 1.2.1.104). Catalysed by pyruvate dehydrogenase E1 component subunit alpha: WI26_28385; pyruvate dehydrogenase E1 component subunit beta: WI26_28380; pyruvate dehydrogenase E1 component: aceE (WI26_10205); dihydrolipoyl dehydrogenase: WI26_05720, WI26_06870, WI26_10195; pyruvate dehydrogenase E2 component (dihydrolipoyllysine-residue acetyltransferase): WI26_08705, WI26_10200, WI26_28375.
  Crotonoyl-CoA => Butanoyl-CoA. Butanoyl-CoA + NAD+ <=> Crotonoyl-CoA + NADH + H+ (R01171, EC 1.3.1.44). Catalysed by enoyl-[acyl-carrier protein] reductase / trans-2-enoyl-CoA reductase (NAD+): WI26_25885.
  (S)-3-Hydroxybutanoyl-CoA <=> Acetoacetyl-CoA. (S)-3-Hydroxybutanoyl-CoA + NADP+ <=> Acetoacetyl-CoA + NADPH + H+ (R01976, EC 1.1.1.157). Catalysed by 3-hydroxybutyryl-CoA dehydrogenase: WI26_21665, WI26_26980.
  D-Glyceraldehyde 3-phosphate => 3-Phospho-D-glycerate. D-Glyceraldehyde 3-phosphate + NADP+ + H2O <=> 3-Phospho-D-glycerate + NADPH + H+ (R01058, EC 1.2.1.9). Catalysed by glyceraldehyde-3-phosphate dehydrogenase (NADP+): WI26_16615.
  2-Oxoglutarate => Succinyl-CoA. 2-Oxoglutarate + CoA + NAD+ <=> Succinyl-CoA + CO2 + NADH + H+ (R08549, EC 1.2.1.105). Catalysed by 2-oxoglutarate dehydrogenase E1 component: sucA; dihydrolipoyl dehydrogenase: WI26_05720, WI26_06870, WI26_10195; 2-oxoglutarate dehydrogenase E2 component (dihydrolipoamide succinyltransferase): WI26_06865.
  alpha-D-Glucose 6-phosphate <=> beta-D-Fructose 6-phosphate (R02740, EC 5.3.1.9). Catalysed by glucose-6-phosphate isomerase: WI26_09105.
  L-Serine => Ammonia + Pyruvate. L-Serine <=> Pyruvate + Ammonia (R00220, EC 4.3.1.17, 4.3.1.19). Catalysed by L-serine dehydratase: WI26_00710, WI26_24730; threonine dehydratase: WI26_09265, WI26_13195, eutB (WI26_29895); L-serine/L-threonine ammonia-lyase: WI26_05755.
  Formate => CO2. Formate + NAD+ <=> H+ + CO2 + NADH (R00519, EC 1.17.1.9). Catalysed by formate dehydrogenase major subunit: WI26_04650, WI26_18680, WI26_18685; formate dehydrogenase iron-sulfur subunit: WI26_04655, WI26_18690; formate dehydrogenase subunit delta: WI26_04645; formate dehydrogenase subunit gamma: WI26_04660, WI26_18695.
  D-Gluconic acid => 6-Phospho-D-gluconate. ATP + D-Gluconic acid <=> ADP + 6-Phospho-D-gluconate (R01737, EC 2.7.1.12). Catalysed by gluconokinase: WI26_02820.
  Formaldehyde => Formate. S-Formylglutathione + H2O <=> Formate + Glutathione (R00527, EC 3.1.2.12). Catalysed by S-formylglutathione hydrolase: WI26_12580.
  Formaldehyde => Formate. Formaldehyde + NAD+ + H2O <=> Formate + NADH + H+ (R00604, EC 1.2.1.46). Catalysed by glutathione-independent formaldehyde dehydrogenase: WI26_24240, WI26_24505.
  Formaldehyde => Formate. S-(Hydroxymethyl)glutathione + NAD+ <=> S-Formylglutathione + NADH + H+ (R06983, EC 1.1.1.284). Catalysed by S-(hydroxymethyl)glutathione dehydrogenase / alcohol dehydrogenase: WI26_29025.
  Formaldehyde => 5,10-Methylenetetrahydromethanopterin. 5,6,7,8-Tetrahydromethanopterin + Formaldehyde <=> 5,10-Methylenetetrahydromethanopterin + H2O (R08058, EC 4.2.1.147). Catalysed by 5,6,7,8-tetrahydromethanopterin hydro-lyase: WI26_16315.

Modules complete in this genome:
  Serine biosynthesis, glycerate-3P => serine (M00020)
  Citrate cycle, first carbon oxidation, oxaloacetate => 2-oxoglutarate (M00010)
  Citrate cycle, second carbon oxidation, 2-oxoglutarate => oxaloacetate (M00011)
  Glyoxylate cycle (M00012)
  Glycolysis, core module involving three-carbon compounds (M00002)
  Pentose phosphate pathway (Pentose phosphate cycle) (M00004)
  PRPP biosynthesis, ribose-5P => PRPP (M00005)
  Pentose phosphate pathway, oxidative phase, glucose-6P => ribulose-5P (M00006)
  Glycolysis (Embden-Meyerhof pathway), glucose => pyruvate (M00001)
  Pentose phosphate pathway, non-oxidative phase, fructose-6P => ribose-5P (M00007)
  Entner-Doudoroff pathway, glucose-6P => glyceraldehyde-3P + pyruvate (M00008)
  Citrate cycle (TCA cycle, Krebs cycle) (M00009)
  Glycine cleavage system (M00621)
  Phosphate acetyltransferase-acetate kinase pathway, acetyl-CoA => acetate (M00579)
  CAM (Crassulacean acid metabolism), dark (M00168)
  Pyruvate oxidation, pyruvate => acetyl-CoA (M00307)
  Methylcitrate cycle (M00982)
